One subsystem of AGORA 1.03 Ruminococcus bicirculans 80/3, a genome-scale metabolic model of Ruminococcus bicirculans 80/3: 5 reactions and 8 genes.

reaction | equation | compartment | EC | gene rule | PMID
4-amino-5-hydroxymethyl-2-methylpyrimidine synthetase | 5-amino-1-(5-phospho-D-ribosyl)imidazole + H2O => 4-Amino-5-hydroxymethyl-2-methylpyrimidine + glycolaldehyde + 0.5 O2 + phosphate | cytosol | - | 1160721.6.peg.1966 | -
hydroxyethylthiazole kinase | 4-Methyl-5-(2-hydroxyethyl)-thiazole + ATP => 4-Methyl-5-(2-phosphoethyl)-thiazole + ADP + H+ | cytosol | 2.7.1.50 | 1160721.6.peg.1968 | -
thiamine-phosphate diphosphorylase | 2-Methyl-4-amino-5-hydroxymethylpyrimidine diphosphate + 4-Methyl-5-(2-phosphoethyl)-thiazole + H+ => Diphosphate + Thiamin monophosphate | cytosol | 2.5.1.3 | 1160721.6.peg.1970 | -
thiazole phosphate synthesis | ATP + L-cysteine + 1-deoxy-D-xylulose 5-phosphate + L-tyrosine => 4-Hydroxy-benzyl alcohol + 4-Methyl-5-(2-phosphoethyl)-thiazole + L-alanine + AMP + CO2 + H2O + H+ + Diphosphate | cytosol | - | 1160721.6.peg.1703 and unknown genes and (1160721.6.peg.1121 or 1160721.6.peg.2063 or 1160721.6.peg.1575) and unknown genes | -
Thiamin Pyrophosphokinase (Ec 2.7.6.2) | ATP + Thiamin => AMP + H+ + Thiamine diphosphate | cytosol | 2.7.6.2 | 1160721.6.peg.935 | -

Genes: 1160721.6.peg.1966, 1160721.6.peg.1968, 1160721.6.peg.1703, 1160721.6.peg.1121, 1160721.6.peg.2063, 1160721.6.peg.1575, 1160721.6.peg.935, 1160721.6.peg.1970

Subsystem: Thiamine metabolism